Amino sugar and nucleotide sugar metabolism in Lacticaseibacillus casei W56
Subsystem of Lactobacillus casei W56 (Tjmoutinho/Lactobacillus), a genome-scale metabolic model of Lacticaseibacillus casei W56. It holds 11 reactions and 15 genes.
The model file names no subsystems; reactions are grouped by the subsystem or pathway that their identifiers have in BiGG, VMH, KEGG or MetaCyc, so a group may be only a fragment of its pathway.

1. N-Acetyl-D-glucosamine 1-phosphate 1,6-phosphomutase (rxn01505_c), EC 5.4.2.3
   N-Acetyl-D-glucosamine 6-phosphate ⇌ N-Acetyl-D-glucosamine1-phosphate  (cytosol)
   Genes: 1215914_._3_._peg_._2598 or 1215914_._3_._peg_._281

2. UTP:N-acetyl-alpha-D-glucosamine-1-phosphate uridylyltransferase (rxn00293_c), EC 2.7.7.23
   UTP + N-Acetyl-D-glucosamine1-phosphate ⇌ PPi + UDP-N-acetylglucosamine  (cytosol)
   Genes: (1215914_._3_._peg_._2820 and 1215914_._3_._peg_._2820) or 1215914_._3_._peg_._2253

3. UDP-N-acetyl-D-glucosamine 4-epimerase (rxn00295_c), EC 5.1.3.2, 5.1.3.7
   UDP-N-acetylglucosamine ⇌ UDP-N-acetyl-D-galactosamine  (cytosol)
   Genes: 1215914_._3_._peg_._2230 or 1215914_._3_._peg_._746

4. Phosphoenolpyruvate:UDP-N-acetyl-D-glucosamine 1-carboxyvinyl-transferase (rxn00461_c), EC 2.5.1.7
   UDP-N-acetylglucosamine + Phosphoenolpyruvate ⇌ Phosphate + UDP-N-acetylglucosamine enolpyruvate  (cytosol)
   Genes: 1215914_._3_._peg_._2804

5. UDP-N-acetylmuramate:NADP+ oxidoreductase (rxn02285_c), EC 1.1.1.158, 1.3.1.98
   NADP + UDP-MurNAc ⇌ NADPH + H+ + UDP-N-acetylglucosamine enolpyruvate  (cytosol)
   Genes: 1215914_._3_._peg_._1170

6. UDP-N-acetyl-D-glucosamine 2-epimerase (rxn00297_c), EC 5.1.3.14
   UDP-N-acetylglucosamine → UDP-N-acetyl-D-mannosamine  (cytosol)

7. N-Acetyl-D-glucosamine-6-phosphate amidohydrolase (rxn01484_c), EC 3.5.1.25
   H2O + N-Acetyl-D-glucosamine 6-phosphate ⇌ Acetate + D-Glucosamine phosphate  (cytosol)
   Genes: 1215914_._3_._peg_._2074 or 1215914_._3_._peg_._299

8. D-glucosamine-6-phosphate aminohydrolase (ketol isomerizing) (rxn00552_c), EC 3.5.99.6
   H2O + D-Glucosamine phosphate → NH3 + D-fructose-6-phosphate  (cytosol)
   Genes: 1215914_._3_._peg_._3192

9. D-Glucosamine 1-phosphate 1,6-phosphomutase (rxn01485_c), EC 5.4.2.10
   D-Glucosamine1-phosphate ⇌ D-Glucosamine phosphate  (cytosol)
   Genes: 1215914_._3_._peg_._1065 or 1215914_._3_._peg_._1188

10. Acetyl-CoA:D-glucosamine-1-phosphate N-acetyltransferase (rxn03638_c), EC 2.3.1.157
   Acetyl-CoA + D-Glucosamine1-phosphate → CoA + H+ + N-Acetyl-D-glucosamine1-phosphate  (cytosol)
   Genes: 1215914_._3_._peg_._2820 and 1215914_._3_._peg_._2820

11. ATP:D-galacturonate 1-phosphotransferase (rxn01455_c), EC 2.7.1.44
   ATP + D-Galacturonate ⇌ ADP + H+ + D-Galacturonate 1-phosphate  (cytosol)
   Genes: 1215914_._3_._peg_._1928 or 1215914_._3_._peg_._1929